Glyoxylate and dicarboxylate metabolism in Arabidopsis thaliana
Subsystem of Model Exported from COBRA Toolbox (emilpaulitz/PCM), a genome-scale metabolic model of Arabidopsis thaliana. It holds 10 reactions and 21 genes.

reaction | equation | compartment | EC | gene rule | PMID
R00235: Acetate:CoA ligase (AMP-forming) | Adenosine 5-triphosphate + CoA + Acetate => Diphosphate, Pyrophosphate + Adenosine 5-monophosphate + [FA0705] CoA 2:0 [Acetyl coenzyme A] | chloroplast | 6.2.1.1 | LOC104423091 or lcl_NC_052618.1_prot_XP_010066386.2_1958 or lcl_NC_052618.1_prot_XP_039172988.1_1959 | -
R00351: acetyl-CoA:oxaloacetate C-acetyltransferase (thioester-hydrolysing) | H2O, water + [FA0705] CoA 2:0 [Acetyl coenzyme A] + Oxaloacetate => CoA + H+, proton + Citrate | chloroplast | 2.3.3.1, 2.3.3.3, 2.3.3.5, 2.3.3.16 | lcl_NC_052618.1_prot_XP_010067906.1_3856 or lcl_NC_052618.1_prot_XP_039173083.1_3855 | -
R00021: L-glutamate:ferredoxin oxidoreductase (transaminating) | alpha-Ketoglutarate, 2-Oxoglutarate + Glutamine + 2 H+, proton + 2 Reduced ferredoxin => 2 Glutamate + 2 Oxidized ferredoxin | chloroplast | 1.4.7.1 | LOC104437859 or LOC104444178 or lcl_NC_052612.1_prot_XP_010049213.2_1936 or lcl_NC_052612.1_prot_XP_010049220.1_1937 or lcl_NC_052612.1_prot_XP_039170673.1_2851 | -
R01325: citrate hydro-lyase (cis-aconitate-forming) | Citrate <=> H2O, water + cis-Aconitate | chloroplast | 4.2.1.3 | LOC104435440 or lcl_NC_052612.1_prot_XP_010046497.1_2236 or lcl_NC_052620.1_prot_XP_039158204.1_2614 | -
R01900: isocitrate hydro-lyase (cis-aconitate-forming) | Isocitrate <=> H2O, water + cis-Aconitate | chloroplast | 4.2.1.3 | LOC104435440 or lcl_NC_052612.1_prot_XP_010046497.1_2236 or lcl_NC_052620.1_prot_XP_039158204.1_2614 | -
R00944: 10-formyltetrahydrofolate amidohydrolase | H2O, water + 10-Formyltetrahydrofolate => Formate + H+, proton + 5,6,7,8-Tetrahydrofolate | chloroplast | 3.5.1.10 | GRMZM2G019437_T03.CDS or GRMZM2G155626_T01.CDS or GRMZM2G019437_T01.CDS or GRMZM2G019437_T02.CDS or GRMZM2G168281_T01.CDS | -
R00519: formate:NAD+ oxidoreductase | NAD+ + Formate <=> NADH + CO2, carbon dioxide | chloroplast | 1.17.1.9 | lcl_NC_052621.1_prot_XP_010033274.2_2498 or lcl_NC_052621.1_prot_XP_039159862.1_2499 | -
R01388: D-glycerate:NAD+ 2-oxidoreductase | NADH + Hydroxypyruvate => NAD+ + Glycerate | chloroplast | 1.1.1.26, 1.1.1.29, 1.1.1.81 | - | -
R00009: hydrogen-peroxide:hydrogen-peroxide oxidoreductase | 2 Hydrogen peroxide => 2 H2O, water + O2, oxygen | chloroplast | 1.11.1.21, 1.11.1.6 | - | -
R01392: D-glycerate:NADP+ 2-oxidoreductase | NADPH + Hydroxypyruvate => NADP+ + Glycerate | chloroplast | 1.1.1.79, 1.1.1.81 | GLYR2 | -